Amino sugar and nucleotide sugar metabolism in Enterococcus faecalis R712
Subsystem of 699186.6 (emmamglass/PATHGENN), a genome-scale metabolic model of Enterococcus faecalis R712. It holds 15 reactions and 20 genes.
The model file names no subsystems; reactions are grouped by the subsystem or pathway that their identifiers have in BiGG, VMH, KEGG or MetaCyc, so a group may be only a fragment of its pathway.
The model names genes by KEGG entries, such as efa:EF2733. These are probably homologs, not this organism's own genes.

reaction | equation | compartment | EC | gene rule | PMID
UDP-N-acetylmuramate:NADP+ oxidoreductase | UDP-MurNAc + NADP ⇌ UDP-N-acetylglucosamine enolpyruvate + NADPH + H+ | cytosol | 1.1.1.158, 1.3.1.98 | efa:EF2733 | -
UDP-N-acetylmuramate:NADP+ oxidoreductase | UDP-MurNAc + NAD ⇌ NADH + H+ + UDP-N-acetylglucosamine enolpyruvate | cytosol | 1.1.1.158, 1.3.1.98 | efa:EF2733 | -
chitobiose N-acetylglucosaminohydrolase | Chitobiose + H2O ⇌ 2 N-Acetyl-beta-D-glucosamine | cytosol | 3.2.1.52 | pth:PTH_2281 or rmr:Rmar_0925 or rbar:AWN76_000305 or efa:EF0114 or vig:BKP57_05100 | -
Protein-N(pai)-phosphohistidine:sugar N(pai)-phosphotransferase | N-Acetyl-beta-D-glucosamine + Protein N-pros-phosphohistidine ⇌ N-Acetyl-D-glucosamine 6-phosphate + Protein histidine | cytosol | 2.7.1.69 | efa:EF1516 | -
N-Acetyl-D-glucosamine-6-phosphate amidohydrolase | H2O + N-Acetyl-D-glucosamine 6-phosphate ⇌ Acetate + D-Glucosamine phosphate | cytosol | 3.5.1.25 | efa:EF1317 | -
Glucosamine-Phosphate N-Acetyltransferase | D-Glucosamine phosphate + Acetyl-CoA → N-Acetyl-D-glucosamine 6-phosphate + CoA + H+ | cytosol | 2.3.1.4 | taa:NMY3_00921 | -
N-Acetylmuramate 6-Phosphate Hydro-Lyase (N-Acetyl-D-Glucosamine 6-Phosphate Forming) | 2-acetamido-3-O-[(1R)-1-carboxylatoethyl]-2-deoxy-6-O-phosphonato-beta-D-glucopyranose + H2O ⇌ D-Lactate + N-Acetyl-D-glucosamine 6-phosphate | cytosol | 4.2.1.126 | efa:EF0459 or efa:EF2436 | -
N-Acetyl-D-glucosamine 6-phosphate 2-epimerase | N-Acetyl-D-glucosamine 6-phosphate ⇌ N-Acetylmannosamine 6-phosphate | cytosol | 5.1.3.9 | efl:EF62_0453 | -
D-Glucosamine-6-Phosphate Aminohydrolase (Ketol Isomerizing) | H2O + D-Glucosamine phosphate ⇌ NH3 + 6-O-phosphonato-beta-D-fructofuranose | cytosol | 3.5.99.6 | bag:Bcoa_0838 or efa:EF0466 | -
Phosphoglucosamine Mutase | D-Glucosamine phosphate ⇌ D-Glucosamine1-phosphate | cytosol | 5.4.2.10 | efi:OG1RF_11696 | -
Glucosamine-1-Phosphate N-Acetyltransferase | D-Glucosamine1-phosphate + Acetyl-CoA → CoA + H+ + N-Acetyl-D-glucosamine1-phosphate | cytosol | 2.3.1.157 | efl:EF62_0446 | -
Udp-N-Acetylglucosamine Diphosphorylase | N-Acetyl-D-glucosamine1-phosphate + UTP ⇌ PPi + UDP-N-acetylglucosamine | cytosol | 2.7.7.23 | efl:EF62_0446 | -
Phosphoenolpyruvate:Udp-N-Acetyl-D-Glucosamine 1-Carboxyvinyl-Transferase | UDP-N-acetylglucosamine + Phosphoenolpyruvate → UDP-N-acetylglucosamine enolpyruvate + Phosphate | cytosol | 2.5.1.7 | efa:EF1169 or efa:EF2605 | -
UDP-N-acetyl-D-glucosamine 2-epimerase | UDP-N-acetylglucosamine ⇌ UDP-N-acetyl-D-mannosamine | cytosol | 5.1.3.14 | efd:EFD32_2520 | -
Protein-N(pai)-phosphohistidine:sugar N(pai)-phosphotransferase | N-Acetylmuramate + Protein N-pros-phosphohistidine ⇌ Protein histidine + 2-acetamido-3-O-[(1R)-1-carboxylatoethyl]-2-deoxy-6-O-phosphonato-beta-D-glucopyranose | cytosol | 2.7.1.69 | efa:EF2438 | -